1598.1606 (emmamglass/ProbioticsAndWomensHealth): Glycolysis / Gluconeogenesis
Organism: Limosilactobacillus reuteri
21 reactions and 41 genes.
The model file names no subsystems; reactions are grouped by the subsystem or pathway that their identifiers have in BiGG, VMH, KEGG or MetaCyc, so a group may be only a fragment of its pathway.
Identifiers like reh:H16_B1699 are KEGG genes, often of other species, which seem to stand in for this genome's matching genes.

1. ALCOHOL-DEHYDROG-RXN, EC 1.1.1.1, 1.1.1.71
   Ethanol + NAD <-> Acetaldehyde + NADH + H+  (cytosol)
   Genes: reh:H16_B1699 or lrt:LRI_0478 or lre:Lreu_1589 or btk:BT9727_3273 or lru:HMPREF0538_21527 or spei:EHW89_08225 or lrt:LRI_0429 or lros:LROSL1_0329

2. (S)-Lactate:NAD+ oxidoreductase, EC 1.1.1.27
   L-Lactate + NAD <-> NADH + Pyruvate + H+  (cytosol)
   Genes: lrt:LRI_1062 or lrr:N134_07100 or lrr:N134_07750 or lrr:N134_04230 or lrr:N134_01005

3. pyruvate dehydrogenase E1 component alpha subunit, EC 1.2.4.1, 2.2.1.6, 4.1.1.1
   Pyruvate + TPP + H+ -> 2-Hydroxyethyl-ThPP + CO2  (cytosol)
   Genes: lrr:N134_03475 or lrr:N134_03470 or lrt:LRI_1825

4. 2-(alpha-Hydroxyethyl)thiamine diphosphate:lipoamide, EC 1.2.4.1
   Lipoamide + 2-Hydroxyethyl-ThPP <-> TPP + S-Acetyldihydrolipoamide  (cytosol)
   Genes: lrr:N134_03475 or lrr:N134_03470

5. DIHYDLIPACETRANS-RXN, EC 2.3.1.12
   Acetyl-CoA + Dihydrolipoamide <-> CoA + S-Acetyldihydrolipoamide  (cytosol)
   Genes: lrr:N134_03480 or vmo:VMUT_1161

6. ATP:pyruvate 2-O-phosphotransferase, EC 2.7.1.40
   ADP + Phosphoenolpyruvate + H+ <-> ATP + Pyruvate  (cytosol)
   Genes: lre:Lreu_0751

7. Phosphoglucomutase, EC 5.4.2.2, 5.4.2.5
   Glucose-1-phosphate <-> D-glucose-6-phosphate  (cytosol)
   Genes: lrr:N134_01985 or scou:SCORR_v1c07590

8. Glucose-6-Phosphate Isomerase, EC 5.1.3.15, 5.3.1.9
   D-glucose-6-phosphate <-> beta-D-Glucose 6-phosphate  (cytosol)
   Genes: lrr:N134_02225

9. Glucokinase, EC 2.7.1.1, 2.7.1.2
   ATP + beta-D-Glucose <-> beta-D-Glucose 6-phosphate + ADP + H+  (cytosol)
   Genes: ljo:LJ_0195 or aqt:FN924_15425 or lre:Lreu_1206 or pbj:VN24_22950

10. Glucose-6-Phosphate Isomerase, EC 5.3.1.9
   beta-D-Glucose 6-phosphate <-> D-fructose-6-phosphate  (cytosol)
   Genes: lrr:N134_02225

11. ATP:alpha-D-glucose 6-phosphotransferase, EC 2.7.1.1, 2.7.1.2
   ATP + ALPHA-D-GLUCOSE <-> 6-O-phosphonato-alpha-D-glucopyranose + ADP + H+  (cytosol)
   Genes: ljo:LJ_0195 or aqt:FN924_15425 or lre:Lreu_1206 or pbj:VN24_22950

12. Protein-N(pai)-phosphohistidine:sugar N(pai)-phosphotransferase, EC 2.7.1.69
   Protein N-pros-phosphohistidine + ALPHA-D-GLUCOSE <-> Protein histidine + 6-O-phosphonato-alpha-D-glucopyranose  (cytosol)
   Genes: ssd:SPSINT_1087 or bpo:BP951000_0587

13. RXN-6182, EC 5.3.1.9
   6-O-phosphonato-alpha-D-glucopyranose <-> 6-O-phosphonato-beta-D-fructofuranose  (cytosol)
   Genes: lrr:N134_02225

14. Aldose 1-epimerase, EC 5.1.3.3
   D-Glucose <-> beta-D-Glucose  (cytosol)
   Genes: lrr:N134_08490 or synp:Syn7502_02178

15. 2-Phospho-D-glycerate 2,3-phosphomutase, EC 5.4.2.1, 5.4.2.11, 5.4.2.12
   3-Phosphoglycerate <-> 2-Phospho-D-glycerate  (cytosol)
   Genes: lre:Lreu_0146 or keb:GXN75_14215 or lre:Lreu_0291

16. 14-3-2-protein, EC 4.2.1.11
   2-Phospho-D-glycerate <-> H2O + Phosphoenolpyruvate  (cytosol)
   Genes: lrf:LAR_0384

17. Enzyme N6-(Dihydrolipoyl)Lysine:Nad+ Oxidoreductase; Dihydrolipoyl Dehydrogenase, EC 1.8.1.4
   Dihydrolipoamide-E + NAD <-> Enzyme N6-(lipoyl)lysine + NADH + H+  (cytosol)
   Genes: lre:Lreu_0634

18. 3-PGK, EC 2.7.2.3
   ATP + 3-Phosphoglycerate <-> ADP + 1,3-Bisphospho-D-glycerate  (cytosol)
   Genes: lrt:LRI_1546

19. 3-phosphoglyceraldehyde dehydrogenase, EC 1.2.1.12, 1.2.1.59
   NAD + Phosphate + Glyceraldehyde3-phosphate <-> 1,3-Bisphospho-D-glycerate + NADH + H+  (cytosol)
   Genes: lrf:LAR_0381

20. 1,6-Diphosphofructose aldolase, EC 4.1.2.13
   1,6-di-O-phosphonato-beta-D-fructofuranose <-> Glycerone-phosphate + Glyceraldehyde3-phosphate  (cytosol)
   Genes: lru:HMPREF0538_21419

21. Triosephosphate Isomerase, EC 5.3.1.1
   Glyceraldehyde3-phosphate <-> Glycerone-phosphate  (cytosol)
   Genes: lrt:LRI_1720 or lrt:LRI_1791 or lrf:LAR_0383

Genes: reh:H16_B1699, lrt:LRI_0478, lre:Lreu_1589, btk:BT9727_3273, lru:HMPREF0538_21527, spei:EHW89_08225, lrt:LRI_0429, lros:LROSL1_0329, lrt:LRI_1062, lrr:N134_07100, lrr:N134_07750, lrr:N134_04230, lrr:N134_01005, lrt:LRI_1720, lrt:LRI_1791, lrf:LAR_0383, lrr:N134_01985, scou:SCORR_v1c07590, lrr:N134_03475, lrr:N134_03470, lrt:LRI_1825, ljo:LJ_0195, aqt:FN924_15425, lre:Lreu_1206, pbj:VN24_22950, lrr:N134_08490, synp:Syn7502_02178, lrf:LAR_0381, lrf:LAR_0384, ssd:SPSINT_1087, bpo:BP951000_0587, lre:Lreu_0146, keb:GXN75_14215, lre:Lreu_0291, lre:Lreu_0634, lrt:LRI_1546, lru:HMPREF0538_21419, lrr:N134_03480, vmo:VMUT_1161, lre:Lreu_0751, lrr:N134_02225